Gut microbiome atlas model msp_0262: Streptomycin biosynthesis
Organism: Ruminococcus callidus (metagenomic species pangenome msp_0262)
6 reactions.
The model file names no subsystems; reactions are grouped by the subsystem or pathway that their identifiers have in BiGG, VMH, KEGG or MetaCyc, so a group may be only a fragment of its pathway.

1. ATP:D-glucose 6-phosphotransferase (rxn00216), EC 2.7.1.1, 2.7.1.2
   ATP + D-Glucose => ADP + D-glucose-6-phosphate  (cytosol)

2. 1D-myo-Inositol 3-phosphate phosphahydrolase (rxn00883), EC 3.1.3.25
   H2O + Inositol 3-phosphate => Phosphate + H+ + L-Inositol  (cytosol)

3. dTTP:alpha-D-glucose-1-phosphate thymidylyltransferase (rxn01675), EC 2.7.7.24, 2.7.7.33
   Glucose-1-phosphate + TTP <=> PPi + dTDPglucose  (cytosol)

4. dTDPglucose 4,6-hydro-lyase (rxn01997), EC 4.2.1.46
   dTDPglucose => H2O + dTDP-4-oxo-6-deoxy-D-glucose  (cytosol)

5. dTDP-4-dehydro-6-deoxy-D-glucose 3,5-epimerase (rxn02000), EC 5.1.3.13
   dTDP-4-oxo-6-deoxy-D-glucose <=> dTDP-4-oxo-L-rhamnose  (cytosol)

6. dTDP-6-deoxy-L-mannose:NADP+ 4-oxidoreductase (rxn02003), EC 1.1.1.133
   NADPH + H+ + dTDP-4-oxo-L-rhamnose => NADP + dTDP-rhamnose  (cytosol)